damyloliticus (SophiaSantos/DesignOptimizationMicrobialCommunities): genome-scale metabolic model of an organism or community that the file does not name
File damyloliticus.xml in the GitHub repository SophiaSantos/DesignOptimizationMicrobialCommunities.

The model has 494 reactions, 417 metabolites and 0 genes. Metabolites by compartment: cytoplasmic 382, extracellular 34, PMF 1.
The model file names no subsystems; reactions are grouped by the subsystem or pathway that their identifiers have in BiGG, VMH, KEGG or MetaCyc, so a group may be only a fragment of its pathway.

Subsystems (reactions, genes):
- Purine metabolism: 54, 0
- Transport: 44, 0
- Exchange and demand reactions: 37, 0
- Pyrimidine metabolism: 33, 0
- Reactions with no subsystem: 30, 0
- Glycine, serine and threonine metabolism: 23, 0
- Glycolysis / Gluconeogenesis: 22, 0
- Cysteine and methionine metabolism: 19, 0
- Aminoacyl-tRNA biosynthesis: 19, 0
- Phenylalanine, tyrosine and tryptophan biosynthesis: 16, 0
- Valine, leucine and isoleucine biosynthesis: 13, 0
- Pantothenate and CoA biosynthesis: 12, 0
- Histidine metabolism: 11, 0
- Alanine, aspartate and glutamate metabolism: 11, 0
- One carbon pool by folate: 10, 0
- Nicotinate and nicotinamide metabolism: 10, 0
- Citrate cycle (TCA cycle): 10, 0
- Thiamine metabolism: 10, 0
- Terpenoid backbone biosynthesis: 9, 0
- Pentose phosphate pathway: 9, 0
- Arginine and proline metabolism: 8, 0
- Glyoxylate and dicarboxylate metabolism: 8, 0
- Valine, leucine and isoleucine degradation: 6, 0
- Glutathione metabolism: 6, 0
- Lysine biosynthesis: 5, 0
- Starch and sucrose metabolism: 5, 0
- Glycerophospholipid metabolism: 5, 0
- Pyruvate metabolism: 5, 0
- Lipopolysaccharide biosynthesis: 4, 0
- Methane metabolism: 4, 0
- Amino sugar and nucleotide sugar metabolism: 4, 0
- Sulfur metabolism: 3, 0
- Carbon fixation in photosynthetic organisms: 3, 0
- Fructose and mannose metabolism: 3, 0
- beta-Alanine metabolism: 2, 0
- Riboflavin metabolism: 2, 0
- S-methyl-5'-thioadenosine degradation III: 2, 0
- Phenylalanine metabolism: 1, 0
- superpathway of branched chain amino acid biosynthesis: 1, 0
- Propanoate metabolism: 1, 0
- Galactose metabolism: 1, 0
- alliin metabolism: 1, 0
- Porphyrin and chlorophyll metabolism: 1, 0
- Synthesis and degradation of ketone bodies: 1, 0
- nucleoside and nucleotide degradation (archaea): 1, 0
- Pentose and glucuronate interconversions: 1, 0
- Carbon fixation pathways in prokaryotes: 1, 0
- Vitamin B6 metabolism: 1, 0
- pyridoxal 5'-phosphate biosynthesis II: 1, 0
- Nitrogen metabolism: 1, 0
- Fatty Acid Degradation: 1, 0
- Ubiquinone and other terpenoid-quinone biosynthesis: 1, 0
- Streptomycin biosynthesis: 1, 0
- (aminomethyl)phosphonate degradation: 1, 0